Pathway: Microbial metabolism in diverse environments - Thiolapillus brandeum (part 1 of 2)
KEGG pathway tbn01120
Organism: Thiolapillus brandeum (Prokaryotes > Bacteria > other Gammaproteobacteria > Thiolapillus)
Projected from a reference pathway through KEGG orthologs, so not all of it need apply to this organism.
Class: Pathway map

[Catechol meta-cleavage, catechol => acetyl-CoA / 4-methylcatechol => propanoyl-CoA (module M00569, complete in this genome)]
1) Catechol <=> 2-Hydroxymuconate semialdehyde. Catechol + Oxygen <=> 2-Hydroxymuconate semialdehyde (R00816, EC 1.13.11.2). Catalysed by catechol 2,3-dioxygenase: TBH_C0912.
2) 2-Hydroxymuconate semialdehyde <=> 2-Hydroxymuconate. 2-Hydroxymuconate semialdehyde + NAD+ + H2O <=> 2-Hydroxymuconate + NADH + H+ (R02762, EC 1.2.1.85). Catalysed by aminomuconate-semialdehyde/2-hydroxymuconate-6-semialdehyde dehydrogenase: TBH_C0927.
3) 2-Hydroxymuconate <=> gamma-Oxalocrotonate (R03966, EC 5.3.2.6). Catalysed by 4-oxalocrotonate tautomerase: TBH_C0914.
4) gamma-Oxalocrotonate <=> 2-Hydroxy-2,4-pentadienoate. gamma-Oxalocrotonate <=> 2-Hydroxy-2,4-pentadienoate + CO2 (R02602, EC 4.1.1.77). Catalysed by 2-oxo-3-hexenedioate decarboxylase: TBH_C0931.
Alternative to steps 2-4: 2-Hydroxymuconate semialdehyde <=> 2-Hydroxy-2,4-pentadienoate. 2-Hydroxy-2,4-pentadienoate + Formate <=> 2-Hydroxymuconate semialdehyde + H2O (R02604, EC 3.7.1.9). Catalysed by 2-hydroxymuconate-semialdehyde hydrolase: TBH_C0921.
5) 2-Hydroxy-2,4-pentadienoate <=> 4-Hydroxy-2-oxopentanoate. 2-Hydroxy-2,4-pentadienoate + H2O <=> 4-Hydroxy-2-oxopentanoate (R02601, EC 4.2.1.80). Catalysed by 2-oxopent-4-enoate/cis-2-oxohex-4-enoate hydratase: TBH_C0928.
6) 4-Hydroxy-2-oxopentanoate <=> Pyruvate + Acetaldehyde. Acetaldehyde + Pyruvate <=> 4-Hydroxy-2-oxopentanoate (R00750, EC 4.1.3.39). Catalysed by 4-hydroxy-2-oxovalerate/4-hydroxy-2-oxohexanoate aldolase: TBH_C0930.
7) Acetaldehyde <=> Acetyl-CoA. Acetaldehyde + CoA + NAD+ <=> Acetyl-CoA + NADH + H+ (R00228, EC 1.2.1.10). Catalysed by acetaldehyde/propanal dehydrogenase: TBH_C0929.
8) New starting compound: 4-Methylcatechol <=> 2-Hydroxy-5-methyl-cis,cis-muconic semialdehyde. 4-Methylcatechol + Oxygen <=> 2-Hydroxy-5-methyl-cis,cis-muconic semialdehyde (R05295, EC 1.13.11.2). Catalysed by catechol 2,3-dioxygenase: TBH_C0912.
9) 2-Hydroxy-5-methyl-cis,cis-muconic semialdehyde <=> 2-Hydroxy-5-methyl-cis,cis-muconate. 2-Hydroxy-5-methyl-cis,cis-muconic semialdehyde + NAD+ + H2O <=> 2-Hydroxy-5-methyl-cis,cis-muconate + NADH + H+ (R05353, EC 1.2.1.85). Catalysed by aminomuconate-semialdehyde/2-hydroxymuconate-6-semialdehyde dehydrogenase: TBH_C0927.
10) 2-Hydroxy-5-methyl-cis,cis-muconate <=> 2-Oxo-5-methyl-cis-muconate (R05389, EC 5.3.2.6). Catalysed by 4-oxalocrotonate tautomerase: TBH_C0914.
11) 2-Oxo-5-methyl-cis-muconate <=> 2-Hydroxy-cis-hex-2,4-dienoate. 2-Oxo-5-methyl-cis-muconate <=> 2-Hydroxy-cis-hex-2,4-dienoate + CO2 (R05374, EC 4.1.1.77). Catalysed by 2-oxo-3-hexenedioate decarboxylase: TBH_C0931.
Alternative to steps 9-11: 2-Hydroxy-5-methyl-cis,cis-muconic semialdehyde <=> 2-Hydroxy-cis-hex-2,4-dienoate. 2-Hydroxy-5-methyl-cis,cis-muconic semialdehyde + H2O <=> Formate + 2-Hydroxy-cis-hex-2,4-dienoate (R05865, EC 3.7.1.9). Catalysed by 2-hydroxymuconate-semialdehyde hydrolase: TBH_C0921.
12) 2-Hydroxy-cis-hex-2,4-dienoate <=> 4-Hydroxy-2-oxohexanoic acid. 2-Hydroxy-cis-hex-2,4-dienoate + H2O <=> 4-Hydroxy-2-oxohexanoic acid (R05864, EC 4.2.1.132). Catalysed by 2-oxopent-4-enoate/cis-2-oxohex-4-enoate hydratase: TBH_C0928.
13) 4-Hydroxy-2-oxohexanoic acid <=> Pyruvate + Propanal. Propanal + Pyruvate <=> 4-Hydroxy-2-oxohexanoic acid (R05298, EC 4.1.3.43). Catalysed by 4-hydroxy-2-oxovalerate/4-hydroxy-2-oxohexanoate aldolase: TBH_C0930.
14) Propanal <=> Propanoyl-CoA. Propanal + NAD+ + CoA <=> Propanoyl-CoA + NADH + H+ (R09097, EC 1.2.1.87). Catalysed by acetaldehyde/propanal dehydrogenase: TBH_C0929.

[Pentose phosphate pathway, oxidative phase, glucose-6P => ribulose-5P (module M00006, complete in this genome)]
1) beta-D-Glucose 6-phosphate <=> D-Glucono-1,5-lactone 6-phosphate. beta-D-Glucose 6-phosphate + NADP+ <=> D-Glucono-1,5-lactone 6-phosphate + NADPH + H+ (R02736, EC 1.1.1.363, 1.1.1.49). Catalysed by glucose-6-phosphate 1-dehydrogenase: TBH_C1742. Alternatively: beta-D-Glucose 6-phosphate + NAD+ <=> D-Glucono-1,5-lactone 6-phosphate + NADH + H+ (R10907, EC 1.1.1.363). Catalysed by glucose-6-phosphate 1-dehydrogenase: TBH_C1742.
2) D-Glucono-1,5-lactone 6-phosphate <=> 6-Phospho-D-gluconate. D-Glucono-1,5-lactone 6-phosphate + H2O <=> 6-Phospho-D-gluconate (R02035, EC 3.1.1.31). Catalysed by 6-phosphogluconolactonase: TBH_C1741.
3) 6-Phospho-D-gluconate <=> D-Ribulose 5-phosphate. 6-Phospho-D-gluconate + NADP+ <=> D-Ribulose 5-phosphate + CO2 + NADPH + H+ (R01528, EC 1.1.1.44). Catalysed by 6-phosphogluconate dehydrogenase: TBH_C0383. Alternatively: 6-Phospho-D-gluconate + NAD+ <=> D-Ribulose 5-phosphate + CO2 + NADH + H+ (R10221, EC 1.1.1.343). Catalysed by 6-phosphogluconate dehydrogenase: TBH_C0383.

[Denitrification, nitrate => nitrogen (module M00529, complete in this genome)]
1) Nitrate <=> Nitrite. Nitrite + Acceptor + H2O <=> Nitrate + Reduced acceptor (R00798, EC 1.7.99.-). Catalysed by nitrate reductase (cytochrome): TBH_C0898, TBH_C1921; nitrate reductase (cytochrome), electron transfer subunit: TBH_C0899, TBH_C1924.
Alternative to step 1: Nitrate => Nitrite. 2 Ferrocytochrome + Nitrate <=> 2 Ferricytochrome + Nitrite + H2O (R03071, EC 1.9.6.1). Catalysed by nitrate reductase (cytochrome): TBH_C0898, TBH_C1921.
2) Nitrite <=> Nitric oxide. Nitric oxide + H2O + Ferricytochrome c <=> Nitrite + Ferrocytochrome c + H+ (R00783, EC 1.7.2.1). Catalysed by nitrite reductase (NO-forming) / hydroxylamine reductase: TBH_C2675. Alternatively: Nitric oxide + H2O + Oxidized azurin <=> Nitrite + Reduced azurin + H+ (R00785, EC 1.7.2.1). Catalysed by nitrite reductase (NO-forming) / hydroxylamine reductase: TBH_C2675.
3) Nitric oxide <=> Nitrous oxide. 2 Nitric oxide + 2 Ferrocytochrome c + 2 H+ <=> Nitrous oxide + 2 Ferricytochrome c + H2O (R00294, EC 1.7.2.5). Catalysed by nitric oxide reductase subunit C: TBH_C2145; nitric oxide reductase subunit B: TBH_C2146.
4) Nitrous oxide <=> Nitrogen. Nitrogen + 2 Ferricytochrome c + H2O <=> Nitrous oxide + 2 Ferrocytochrome c + 2 H+ (R02804, EC 1.7.2.4). Catalysed by nitrous-oxide reductase: TBH_C0619.

[Dissimilatory sulfate reduction, sulfate => H2S (module M00596, complete in this genome)]
1) Sulfate <=> Adenylyl sulfate. ATP + Sulfate <=> Diphosphate + Adenylyl sulfate (R00529, EC 2.7.7.4). Catalysed by sulfate adenylyltransferase: TBH_C1496.
2) Adenylyl sulfate <=> Sulfite. AMP + Sulfite + FAD <=> Adenylyl sulfate + FADH2 (R08553, EC 1.8.99.2). Catalysed by adenylylsulfate reductase, subunit A: TBH_C0422; adenylylsulfate reductase, subunit B: TBH_C0421.
3) Sulfite <=> Protein-trisulfide. Protein-trisulfide + NAD+ + 3 H2O <=> Protein dithiol + Sulfite + NADH + H+ (R00861, EC 1.8.1.22). Catalysed by dissimilatory sulfite reductase alpha subunit: dsrA (TBH_C2462); dissimilatory sulfite reductase beta subunit: dsrB (TBH_C2461); dissimilatory sulfite reductase flavoprotein subunit: TBH_C2454.
4) Protein-trisulfide <=> Hydrogen sulfide. Hydrogen sulfide + Protein dithiol + 2 p-Benzoquinone <=> Protein-trisulfide + 2 Hydroquinone (R13227, EC 1.8.5.10). Catalysed by [DsrC]-trisulfide reductase subunit M: TBH_C2456; [DsrC]-trisulfide reductase subunit K: TBH_C2455; [DsrC]-trisulfide reductase subunit O: TBH_C2452; [DsrC]-trisulfide reductase subunit P: TBH_C2451.

[Benzene degradation, benzene => catechol (module M00548, complete in this genome)]
1) Benzene <=> Phenol. Benzene + Oxygen + NADH + H+ <=> Phenol + NAD+ + H2O (R10042, EC 1.14.13.244). Catalysed by phenol/toluene 2-monooxygenase (NADH) P3/A3: TBH_C0908; phenol/toluene 2-monooxygenase (NADH) P1/A1: TBH_C0906; phenol/toluene 2-monooxygenase (NADH) P2/A2: TBH_C0907; phenol/toluene 2-monooxygenase (NADH) P4/A4: TBH_C0909; phenol/toluene 2-monooxygenase (NADH) P5/A5: TBH_C0910; phenol/toluene 2-monooxygenase (NADH) P0/A0: TBH_C0905.
2) Phenol <=> Catechol. Phenol + Oxygen + NADH + H+ <=> Catechol + NAD+ + H2O (R10043, EC 1.14.13.244). Catalysed by phenol/toluene 2-monooxygenase (NADH) P3/A3: TBH_C0908; phenol/toluene 2-monooxygenase (NADH) P1/A1: TBH_C0906; phenol/toluene 2-monooxygenase (NADH) P2/A2: TBH_C0907; phenol/toluene 2-monooxygenase (NADH) P4/A4: TBH_C0909; phenol/toluene 2-monooxygenase (NADH) P5/A5: TBH_C0910; phenol/toluene 2-monooxygenase (NADH) P0/A0: TBH_C0905.

[Phosphate acetyltransferase-acetate kinase pathway, acetyl-CoA => acetate (module M00579, complete in this genome)]
1) Acetyl-CoA <=> Acetyl phosphate. Acetyl-CoA + Orthophosphate <=> CoA + Acetyl phosphate (R00230, EC 2.3.1.8). Catalysed by phosphate acetyltransferase: TBH_C0834.
2) Acetyl phosphate <=> Acetate. ATP + Acetate <=> ADP + Acetyl phosphate (R00315, EC 2.7.2.1). Catalysed by acetate kinase: TBH_C0833.

[CAM (Crassulacean acid metabolism), light (module M00169, complete in this genome)]
1) (S)-Malate <=> Pyruvate + CO2. (S)-Malate + NADP+ <=> Pyruvate + CO2 + NADPH + H+ (R00216, EC 1.1.1.40). Catalysed by malate dehydrogenase (oxaloacetate-decarboxylating)(NADP+): TBH_C0158.
2) Pyruvate <=> Phosphoenolpyruvate. ATP + Pyruvate + Orthophosphate <=> AMP + Phosphoenolpyruvate + Diphosphate (R00206, EC 2.7.9.1). Catalysed by pyruvate, orthophosphate dikinase: ppdK (TBH_C0699).

[Reductive citrate cycle (Arnon-Buchanan cycle) (module M00173, partly present)]
1) Acetyl-CoA <=> Pyruvate. 2 Reduced ferredoxin + Acetyl-CoA + CO2 + 2 H+ <=> 2 Oxidized ferredoxin + Pyruvate + CoA (R01196, EC 1.2.7.1). Catalysed by pyruvate-ferredoxin/flavodoxin oxidoreductase: TBH_C0804, TBH_C0894. Alternatively: Pyruvate + CoA + Oxidized flavodoxin <=> Acetyl-CoA + CO2 + Reduced flavodoxin (R10866, EC 1.2.8.1). Catalysed by pyruvate-ferredoxin/flavodoxin oxidoreductase: TBH_C0804, TBH_C0894.
2) Pyruvate <=> Phosphoenolpyruvate. ATP + Pyruvate + H2O <=> AMP + Phosphoenolpyruvate + Orthophosphate (R00199, EC 2.7.9.2). Catalysed by pyruvate, water dikinase: TBH_C0886. Alternatively: Reaction R00206 (ppdK), as in step 2 of module M00169.
3) Phosphoenolpyruvate <=> Oxaloacetate. Reaction R00345. No gene is listed for this step.
Alternative to steps 2-3: Pyruvate <=> Oxaloacetate. ATP + Pyruvate + HCO3- <=> ADP + Orthophosphate + Oxaloacetate (R00344, EC 6.4.1.1). Catalysed by pyruvate carboxylase subunit A: TBH_C1642; pyruvate carboxylase subunit B: TBH_C1641.
4) Oxaloacetate <=> (S)-Malate. (S)-Malate + NAD+ <=> Oxaloacetate + NADH + H+ (R00342, EC 1.1.1.37). Catalysed by malate dehydrogenase: TBH_C0159.
5) (S)-Malate <=> Fumarate. (S)-Malate <=> Fumarate + H2O (R01082, EC 4.2.1.2). Catalysed by fumarate hydratase, class I: TBH_C1612.
6) Fumarate <=> Succinate. Quinone + Succinate <=> Hydroquinone + Fumarate (R02164, EC 1.3.5.1). Catalysed by succinate dehydrogenase flavoprotein subunit: TBH_C0862; succinate dehydrogenase iron-sulfur subunit: TBH_C0863; succinate dehydrogenase cytochrome b subunit: TBH_C0860; succinate dehydrogenase membrane anchor subunit: TBH_C0861.
7) Succinate <=> Succinyl-CoA. ATP + Succinate + CoA <=> ADP + Orthophosphate + Succinyl-CoA (R00405, EC 6.2.1.5). Catalysed by succinyl-CoA synthetase alpha subunit: TBH_C1025; succinyl-CoA synthetase beta subunit: TBH_C1024.
8) Succinyl-CoA <=> 2-Oxoglutarate. Reaction R01197. No gene is listed for this step.
9) 2-Oxoglutarate <=> Isocitrate. Isocitrate + NADP+ <=> 2-Oxoglutarate + CO2 + NADPH + H+ (R00267, EC 1.1.1.42). Catalysed by isocitrate dehydrogenase: TBH_C1684.
10) Isocitrate <=> cis-Aconitate. Isocitrate <=> cis-Aconitate + H2O (R01900, EC 4.2.1.3). Catalysed by aconitate hydratase: TBH_C1690.
11) cis-Aconitate <=> Citrate. Citrate <=> cis-Aconitate + H2O (R01325, EC 4.2.1.3). Catalysed by aconitate hydratase: TBH_C1690.
12) Citrate <=> (3S)-Citryl-CoA. Reaction R01322. No gene is listed for this step.
13) (3S)-Citryl-CoA <=> Oxaloacetate + Acetyl-CoA. Reaction R00354. No gene is listed for this step.

[Pentose phosphate pathway (Pentose phosphate cycle) (module M00004, partly present)]
1) beta-D-Glucose 6-phosphate <=> D-Glucono-1,5-lactone 6-phosphate. Reaction R02736 (TBH_C1742), as in step 1 of module M00006. Alternatively: Reaction R10907 (TBH_C1742), as in step 1 of module M00006.
2) D-Glucono-1,5-lactone 6-phosphate <=> 6-Phospho-D-gluconate. Reaction R02035 (TBH_C1741), as in step 2 of module M00006.
3) 6-Phospho-D-gluconate <=> D-Ribulose 5-phosphate. Reaction R01528 (TBH_C0383), as in step 3 of module M00006. Alternatively: Reaction R10221 (TBH_C0383), as in step 3 of module M00006.
4) D-Ribulose 5-phosphate <=> D-Xylulose 5-phosphate (R01529, EC 5.1.3.1). Catalysed by ribulose-phosphate 3-epimerase: rpe (TBH_C0051).
5) From the product of step 3: D-Ribulose 5-phosphate <=> D-Ribose 5-phosphate. D-Ribose 5-phosphate <=> D-Ribulose 5-phosphate (R01056, EC 5.3.1.6). Catalysed by ribose 5-phosphate isomerase A: rpiA (TBH_C0146).
6) D-Ribose 5-phosphate + D-Xylulose 5-phosphate <=> Sedoheptulose 7-phosphate + D-Glyceraldehyde 3-phosphate. Sedoheptulose 7-phosphate + D-Glyceraldehyde 3-phosphate <=> D-Ribose 5-phosphate + D-Xylulose 5-phosphate (R01641, EC 2.2.1.1). Catalysed by transketolase: tkt (TBH_C2579).
7) Sedoheptulose 7-phosphate + D-Glyceraldehyde 3-phosphate <=> D-Erythrose 4-phosphate + D-Fructose 6-phosphate. Reaction R08575. No gene is listed for this step.
8) D-Erythrose 4-phosphate + D-Xylulose 5-phosphate <=> D-Fructose 6-phosphate + D-Glyceraldehyde 3-phosphate. D-Fructose 6-phosphate + D-Glyceraldehyde 3-phosphate <=> D-Erythrose 4-phosphate + D-Xylulose 5-phosphate (R01067, EC 2.2.1.1). Catalysed by transketolase: tkt.
9) D-Fructose 6-phosphate <=> alpha-D-Glucose 6-phosphate. alpha-D-Glucose 6-phosphate <=> D-Fructose 6-phosphate (R13199, EC 5.3.1.9). Catalysed by glucose-6-phosphate isomerase: pgi (TBH_C2272).
10) alpha-D-Glucose 6-phosphate <=> beta-D-Glucose 6-phosphate (R02739, EC 5.3.1.9). Catalysed by glucose-6-phosphate isomerase: pgi.

[Reductive pentose phosphate cycle (Calvin cycle) (module M00165, partly present)]
1) CO2 + D-Ribulose 1,5-bisphosphate <=> 3-Phospho-D-glycerate. D-Ribulose 1,5-bisphosphate + CO2 + H2O <=> 2 3-Phospho-D-glycerate (R00024, EC 4.1.1.39). Catalysed by ribulose-bisphosphate carboxylase large chain: TBH_C1651.
2) 3-Phospho-D-glycerate <=> 3-Phospho-D-glyceroyl phosphate. ATP + 3-Phospho-D-glycerate <=> ADP + 3-Phospho-D-glyceroyl phosphate (R01512, EC 2.7.2.3). Catalysed by phosphoglycerate kinase: TBH_C2577.
3) 3-Phospho-D-glyceroyl phosphate <=> D-Glyceraldehyde 3-phosphate. D-Glyceraldehyde 3-phosphate + Orthophosphate + NAD+ <=> 3-Phospho-D-glyceroyl phosphate + NADH + H+ (R01061, EC 1.2.1.12). Catalysed by glyceraldehyde 3-phosphate dehydrogenase (phosphorylating): gapA (TBH_C2578).
4) D-Glyceraldehyde 3-phosphate <=> Glycerone phosphate (R01015, EC 5.3.1.1). Catalysed by triosephosphate isomerase (TIM): TBH_C1212.
5) D-Glyceraldehyde 3-phosphate + Glycerone phosphate <=> D-Fructose 1,6-bisphosphate. D-Fructose 1,6-bisphosphate <=> Glycerone phosphate + D-Glyceraldehyde 3-phosphate (R01068, EC 4.1.2.13). Catalysed by fructose-bisphosphate aldolase, class I: TBH_C1778; fructose-bisphosphate aldolase, class II: TBH_C2575.
6) D-Fructose 1,6-bisphosphate <=> D-Fructose 6-phosphate. Reaction R00762. No gene is listed for this step.
7) D-Fructose 6-phosphate + D-Glyceraldehyde 3-phosphate <=> D-Erythrose 4-phosphate + D-Xylulose 5-phosphate. Reaction R01067 (tkt), as in step 8 of module M00004.
8) D-Erythrose 4-phosphate + Glycerone phosphate <=> Sedoheptulose 1,7-bisphosphate. Sedoheptulose 1,7-bisphosphate <=> Glycerone phosphate + D-Erythrose 4-phosphate (R01829, EC 4.1.2.13). Catalysed by fructose-bisphosphate aldolase, class I: TBH_C1778; fructose-bisphosphate aldolase, class II: TBH_C2575.
9) From the product of step 7: D-Erythrose 4-phosphate + D-Fructose 6-phosphate <=> Sedoheptulose 7-phosphate + D-Glyceraldehyde 3-phosphate. Reaction R08575. No gene is listed for this step.
10) From the product of step 8: Sedoheptulose 1,7-bisphosphate <=> Sedoheptulose 7-phosphate. Reaction R01845. No gene is listed for this step.
11) Sedoheptulose 7-phosphate + D-Glyceraldehyde 3-phosphate <=> D-Ribose 5-phosphate + D-Xylulose 5-phosphate. Reaction R01641 (tkt), as in step 6 of module M00004.
12) D-Ribose 5-phosphate <=> D-Ribulose 5-phosphate. Reaction R01056 (rpiA), as in step 5 of module M00004.
13) From the product of step 11: D-Xylulose 5-phosphate <=> D-Ribulose 5-phosphate. Reaction R01529 (rpe), as in step 4 of module M00004.
14) D-Ribulose 5-phosphate <=> D-Ribulose 1,5-bisphosphate. ATP + D-Ribulose 5-phosphate <=> ADP + D-Ribulose 1,5-bisphosphate (R01523, EC 2.7.1.19). Catalysed by phosphoribulokinase: prkB (TBH_C0541), prkB (TBH_C0610).

[Formaldehyde assimilation, serine pathway (module M00346, partly present)]
1) Glycine <=> L-Serine. 5,10-Methylenetetrahydrofolate + Glycine + H2O <=> Tetrahydrofolate + L-Serine (R00945, EC 2.1.2.1). Catalysed by glycine hydroxymethyltransferase: TBH_C0835.
2) L-Serine <=> Hydroxypyruvate. Reaction R00588. No gene is listed for this step.
3) Hydroxypyruvate <=> D-Glycerate. D-Glycerate + NAD+ <=> Hydroxypyruvate + NADH + H+ (R01388, EC 1.1.1.29). Catalysed by glycerate dehydrogenase: TBH_C0032.
4) D-Glycerate <=> 2-Phospho-D-glycerate. D-Glycerate + ATP <=> 2-Phospho-D-glycerate + ADP (R08572, EC 2.7.1.165). Catalysed by glycerate 2-kinase: TBH_C1328.
5) 2-Phospho-D-glycerate <=> Phosphoenolpyruvate. 2-Phospho-D-glycerate <=> Phosphoenolpyruvate + H2O (R00658, EC 4.2.1.11). Catalysed by enolase 1/2/3: TBH_C1657.
6) Phosphoenolpyruvate <=> Oxaloacetate. Reaction R00345. No gene is listed for this step.
7) Oxaloacetate <=> (S)-Malate. Reaction R00342 (TBH_C0159), as in step 4 of module M00173.
8) (S)-Malate <=> L-Malyl-CoA. Reaction R01256. No gene is listed for this step.
9) L-Malyl-CoA <=> Glyoxylate. Reaction R00473. No gene is listed for this step.
10) Glyoxylate <=> Glycine. Reaction R00588. No gene is listed for this step.

[Further reactions]
Acetyl-CoA <=> Malonyl-CoA. ATP + Acetyl-CoA + HCO3- <=> ADP + Orthophosphate + Malonyl-CoA (R00742, EC 6.4.1.2). Catalysed by acetyl-CoA carboxylase, biotin carboxylase subunit: TBH_C0010; acetyl-CoA carboxylase carboxyl transferase subunit alpha: TBH_C1167; acetyl-CoA carboxylase carboxyl transferase subunit beta: TBH_C1292; acetyl-CoA carboxylase biotin carboxyl carrier protein: TBH_C0011.
3-Hydroxypropionyl-CoA <=> Propenoyl-CoA. 3-Hydroxypropionyl-CoA <=> Propenoyl-CoA + H2O (R03045, EC 4.2.1.17). Catalysed by 3-hydroxyacyl-CoA dehydrogenase / enoyl-CoA hydratase / 3-hydroxybutyryl-CoA epimerase: TBH_C1748.
Crotonoyl-CoA <=> (S)-3-Hydroxybutanoyl-CoA. (S)-3-Hydroxybutanoyl-CoA <=> Crotonoyl-CoA + H2O (R03026, EC 4.2.1.17). Catalysed by 3-hydroxyacyl-CoA dehydrogenase / enoyl-CoA hydratase / 3-hydroxybutyryl-CoA epimerase: TBH_C1748.
(S)-3-Hydroxybutanoyl-CoA <=> Acetoacetyl-CoA. (S)-3-Hydroxybutanoyl-CoA + NAD+ <=> Acetoacetyl-CoA + NADH + H+ (R01975, EC 1.1.1.35). Catalysed by 3-hydroxyacyl-CoA dehydrogenase / enoyl-CoA hydratase / 3-hydroxybutyryl-CoA epimerase: TBH_C1748.
Acetoacetyl-CoA <=> Acetyl-CoA. 2 Acetyl-CoA <=> CoA + Acetoacetyl-CoA (R00238, EC 2.3.1.9). Catalysed by acetyl-CoA C-acetyltransferase: TBH_C1747.
Oxaloacetate + Acetyl-CoA <=> Citrate. Citrate + CoA <=> Acetyl-CoA + H2O + Oxaloacetate (R00351, EC 2.3.3.1). Catalysed by citrate synthase: gltA (TBH_C0160).
Isocitrate <=> Oxalosuccinate. Isocitrate + NADP+ <=> Oxalosuccinate + NADPH + H+ (R01899, EC 1.1.1.42). Catalysed by isocitrate dehydrogenase: TBH_C1684.
Oxalosuccinate <=> 2-Oxoglutarate. Oxalosuccinate <=> 2-Oxoglutarate + CO2 (R00268, EC 1.1.1.42). Catalysed by isocitrate dehydrogenase: TBH_C1684.
2-Oxoglutarate <=> L-Glutamate. L-Glutamate + NADP+ + H2O <=> 2-Oxoglutarate + Ammonia + NADPH + H+ (R00248, EC 1.4.1.13). Catalysed by glutamate synthase (NADPH) large chain: gltB (TBH_C0169); glutamate synthase (NADPH) small chain: gltD (TBH_C0170).
trans-Cinnamate <=> cis-3-(3-Carboxyethenyl)-3,5-cyclohexadiene-1,2-diol. trans-Cinnamate + Oxygen + NADH + H+ <=> cis-3-(3-Carboxyethenyl)-3,5-cyclohexadiene-1,2-diol + NAD+ (R06783, EC 1.14.12.19). Catalysed by 3-phenylpropionate/trans-cinnamate dioxygenase ferredoxin component: TBH_C1582.
5-Carboxy-2-pentenoyl-CoA <=> (3S)-3-Hydroxyadipyl-CoA. 5-Carboxy-2-pentenoyl-CoA + H2O <=> (3S)-3-Hydroxyadipyl-CoA (R06942, EC 4.2.1.17). Catalysed by 3-hydroxyacyl-CoA dehydrogenase / enoyl-CoA hydratase / 3-hydroxybutyryl-CoA epimerase: TBH_C1748.
(3S)-3-Hydroxyadipyl-CoA <=> 3-Oxoadipyl-CoA. (3S)-3-Hydroxyadipyl-CoA + NAD+ <=> 3-Oxoadipyl-CoA + NADH + H+ (R06941, EC 1.1.1.35). Catalysed by 3-hydroxyacyl-CoA dehydrogenase / enoyl-CoA hydratase / 3-hydroxybutyryl-CoA epimerase: TBH_C1748.
Coenzyme M 7-mercaptoheptanoylthreonine-phosphate heterodisulfide <=> Coenzyme B + Coenzyme M. Coenzyme B + Coenzyme M + 2 Oxidized ferredoxin <=> Coenzyme M 7-mercaptoheptanoylthreonine-phosphate heterodisulfide + 2 Reduced ferredoxin + 2 H+ (R11931, EC 1.8.7.3). Catalysed by heterodisulfide reductase subunit B2: TBH_C2777; heterodisulfide reductase subunit C2: TBH_C2776.
Coenzyme M 7-mercaptoheptanoylthreonine-phosphate heterodisulfide <=> Coenzyme B + Coenzyme M. Coenzyme B + Coenzyme M + 2 Coenzyme F420 + 2 Reduced ferredoxin + 2 H+ <=> Coenzyme M 7-mercaptoheptanoylthreonine-phosphate heterodisulfide + 2 Reduced coenzyme F420 + 2 Oxidized ferredoxin (R11928, EC 1.8.98.4). Catalysed by heterodisulfide reductase subunit B2: TBH_C2777; heterodisulfide reductase subunit C2: TBH_C2776.
Coenzyme M 7-mercaptoheptanoylthreonine-phosphate heterodisulfide <=> Coenzyme B + Coenzyme M. Coenzyme B + Coenzyme M + 2 Reduced ferredoxin + 2 H+ <=> Coenzyme M 7-mercaptoheptanoylthreonine-phosphate heterodisulfide + 2 Oxidized ferredoxin + 2 Hydrogen (R11943, EC 1.8.98.5). Catalysed by heterodisulfide reductase subunit B2: TBH_C2777; heterodisulfide reductase subunit C2: TBH_C2776.
Coenzyme M 7-mercaptoheptanoylthreonine-phosphate heterodisulfide <=> Coenzyme B + Coenzyme M. Coenzyme B + Coenzyme M + 2 Reduced ferredoxin + 2 CO2 + 2 H+ <=> Coenzyme M 7-mercaptoheptanoylthreonine-phosphate heterodisulfide + 2 Oxidized ferredoxin + 2 Formate (R11944, EC 1.8.98.6). Catalysed by heterodisulfide reductase subunit B2: TBH_C2777; heterodisulfide reductase subunit C2: TBH_C2776.
Acetate <=> Acetyl-CoA. ATP + Acetate + CoA <=> AMP + Diphosphate + Acetyl-CoA (R00235, EC 6.2.1.1). Catalysed by acetyl-CoA synthetase: TBH_C1059.
10-Formyltetrahydrofolate <=> 5,10-Methenyltetrahydrofolate. 5,10-Methenyltetrahydrofolate + H2O <=> 10-Formyltetrahydrofolate + H+ (R01655, EC 3.5.4.9). Catalysed by methylenetetrahydrofolate dehydrogenase (NADP+) / methenyltetrahydrofolate cyclohydrolase: TBH_C1676.
5,10-Methenyltetrahydrofolate <=> 5,10-Methylenetetrahydrofolate. 5,10-Methylenetetrahydrofolate + NADP+ <=> 5,10-Methenyltetrahydrofolate + NADPH (R01220, EC 1.5.1.5). Catalysed by methylenetetrahydrofolate dehydrogenase (NADP+) / methenyltetrahydrofolate cyclohydrolase: TBH_C1676.
5,10-Methylenetetrahydrofolate <=> 5-Methyltetrahydrofolate. 5-Methyltetrahydrofolate + NAD+ <=> 5,10-Methylenetetrahydrofolate + NADH + H+ (R07168, EC 1.5.1.54). Catalysed by methylenetetrahydrofolate reductase (NADH): TBH_C2583.
(2R)-3-Sulfolactate <=> 3-Sulfopyruvate. (2R)-3-Sulfolactate + NAD+ <=> 3-Sulfopyruvate + NADH + H+ (R07136, EC 1.1.1.37). Catalysed by malate dehydrogenase: TBH_C0159.
